Fructose and mannose metabolism in Lactobacillus plantarum (strain ATCC BAA-793 / NCIMB 8826 / WCFS1)
Subsystem of Path2Models BMID000000141951, a genome-scale metabolic model of Lactobacillus plantarum (strain ATCC BAA-793 / NCIMB 8826 / WCFS1). It holds 24 reactions and 31 genes.
The model assigns no subsystems; reactions are grouped by the KEGG pathway of their KEGG reaction, so a group may be only a fragment of its pathway. Arrows are two-way because the pipeline did not curate directions.

1. D-fructose-1,6-bisphosphate D-glyceraldehyde-3-phosphate-lyase (glycerone-phosphate-forming) (MNXR2184_i), EC 4.1.2.13
   D-fructofuranose 1,6-bisphosphate(4-) ⇌ D-glyceraldehyde 3-phosphate + glycerone phosphate  (intracellular)
   Genes: lp_0330

2. D-glyceraldehyde-3-phosphate aldose-ketose-isomerase (MNXR5115_i), EC 5.3.1.1
   glycerone phosphate ⇌ D-glyceraldehyde 3-phosphate  (intracellular)
   Genes: lp_0791

3. D-Fructose 1-phosphate D-glyceraldehyde-3-phosphate-lyase (MNXR2185_i), EC 4.1.2.13
   D-glyceraldehyde + glycerone phosphate ⇌ D-fructofuranose 1-phosphate(2-)  (intracellular)
   Genes: lp_0330

4. Protein-N(pai)-phosphohistidine:sugar N(pai)-phosphotransferase (MNXR59461_i), EC 2.7.1.69
   2 H(+) + Protein histidine + D-fructofuranose 1-phosphate(2-) ⇌ beta-D-fructofuranose + Protein N(pi)-phospho-L-histidine  (intracellular)
   Genes: lp_0587 or lp_2097

5. Protein-N(pai)-phosphohistidine:sugar N(pai)-phosphotransferase (MNXR35750_i), EC 2.7.1.69
   2 H(+) + Protein histidine + D-sorbitol-6-phosphate ⇌ D-mannitol + Protein N(pi)-phospho-L-histidine  (intracellular)
   Genes: lp_0230 or lp_0232

6. Protein-N(pai)-phosphohistidine:sugar N(pai)-phosphotransferase (MNXR15097_i), EC 2.7.1.69
   2 H(+) + D-mannopyranose 6-phosphate(2-) + Protein histidine ⇌ D-mannopyranose + Protein N(pi)-phospho-L-histidine  (intracellular)
   Genes: lp_0575 or lp_0576 or lp_0577 or lp_0586

7. Protein-N(pai)-phosphohistidine:sugar N(pai)-phosphotransferase (MNXR16296_i), EC 2.7.1.69
   2 H(+) + D-glucitol 6-phosphate + Protein histidine ⇌ D-glucitol + Protein N(pi)-phospho-L-histidine  (intracellular)
   Genes: lp_2218 or lp_3618 or lp_3619 or lp_3620 or lp_3652 or lp_3653 or lp_3654

8. D-Glucitol:NAD+ 2-oxidoreductase (MNXR55906_i), EC 1.1.1.12, 1.1.1.14, 1.1.1.15, 1.1.1.9
   H(+) + NADH(2-) + beta-D-fructofuranose ⇌ D-glucitol + NAD(+)  (intracellular)
   Genes: lp_3545

9. D-Mannitol-1-phosphate:NAD+ 5-oxidoreductase (MNXR35749_i), EC 1.1.1.140, 1.1.1.17
   H(+) + NADH(2-) + beta-D-fructofuranose 6-phosphate(2-) ⇌ NAD(+) + D-sorbitol-6-phosphate  (intracellular)
   Genes: lp_0233

10. D-sorbitol-6-phosphate:NAD 2-oxidoreductase (MNXR36195_i), EC 1.1.1.140
   H(+) + NADH(2-) + beta-D-fructofuranose 6-phosphate(2-) ⇌ D-glucitol 6-phosphate + NAD(+)  (intracellular)
   Genes: lp_3623 or lp_3657

11. R03234 (MNXR59462_i), EC 1.1.1.-
   H(+) + NADPH + L-sorbose 1-phosphate ⇌ D-glucitol 6-phosphate + NADP(+)  (intracellular)
   Genes: lp_0350

12. ATP:D-mannose 6-phosphotransferase (MNXR2949_i), EC 2.7.1.1, 2.7.1.7
   H(+) + D-mannopyranose 6-phosphate(2-) + ADP ⇌ D-mannopyranose + ATP  (intracellular)
   Genes: lp_0575 or lp_0576 or lp_0577 or lp_0586

13. ATP:D-fructose 6-phosphotransferase (MNXR35952_i), EC 2.7.1.1, 2.7.1.4
   H(+) + ADP + beta-D-fructofuranose 6-phosphate(2-) ⇌ beta-D-fructofuranose + ATP  (intracellular)
   Genes: lp_0184 or lp_3637

14. ATP:D-fructose 1-phosphotransferase (MNXR20480_i), EC 2.7.1.3
   H(+) + ADP + D-fructofuranose 1-phosphate(2-) ⇌ beta-D-fructofuranose + ATP  (intracellular)
   Genes: lp_0587 or lp_2097

15. ATP:D-fructose-1-phosphate 6-phosphotransferase (MNXR2301_i), EC 2.7.1.56
   H(+) + D-fructofuranose 1,6-bisphosphate(4-) + ADP ⇌ ATP + D-fructofuranose 1-phosphate(2-)  (intracellular)
   Genes: lp_2096

16. L-Rhamnulose-1-phosphate lactaldehyde-lyase (MNXR4634_i), EC 4.1.2.19
   (S)-lactaldehyde + glycerone phosphate ⇌ L-rhamnulose 1-phosphate(2-)  (intracellular)
   Genes: lp_3592

17. ATP:L-rhamnulose 1-phosphotransferase (MNXR4631_i), EC 2.7.1.5
   H(+) + L-rhamnulose 1-phosphate(2-) + ADP ⇌ L-rhamnulose + ATP  (intracellular)
   Genes: lp_3595

18. L-Rhamnose ketol-isomerase (MNXR4630_i), EC 5.3.1.14
   L-rhamnulose ⇌ L-rhamnopyranose  (intracellular)
   Genes: lp_3593

19. ATP:D-fructose-6-phosphate 1-phosphotransferase (MNXR39694_i), EC 2.7.1.11
   H(+) + D-fructofuranose 1,6-bisphosphate(4-) + ADP ⇌ ATP + beta-D-fructofuranose 6-phosphate(2-)  (intracellular)
   Genes: lp_1898

20. D-mannose-6-phosphate aldose-ketose-isomerase (MNXR35641_i), EC 5.3.1.8
   beta-D-fructofuranose 6-phosphate(2-) ⇌ D-mannopyranose 6-phosphate(2-)  (intracellular)
   Genes: lp_2384

21. D-Fructose-1,6-bisphosphate 1-phosphohydrolase (MNXR39683_i), EC 3.1.3.11
   H2O + D-fructofuranose 1,6-bisphosphate(4-) ⇌ beta-D-fructofuranose 6-phosphate(2-) + phosphate  (intracellular)
   Genes: lp_1898

22. diphosphate:D-fructose-6-phosphate 1-phosphotransferase (MNXR39690_i), EC 2.7.1.90
   H(+) + D-fructofuranose 1,6-bisphosphate(4-) + phosphate ⇌ diphosphate(3-) + beta-D-fructofuranose 6-phosphate(2-)  (intracellular)
   Genes: lp_1898

23. GDPmannose:mannan 1,4-beta-D-mannosyltransferase (MNXR59204_i), EC 2.4.1.-
   GDP(2-) + 1,4-beta-D-Mannan ⇌ 1,4-beta-D-Mannan + GDP-alpha-D-mannose  (intracellular)
   Genes: lp_1180

24. R00887 (MNXR59203_i), EC 2.4.1.-
   mannan + GDP-alpha-D-mannose ⇌ mannan + GDP(2-)  (intracellular)
   Genes: lp_1180